283165.4 (emmamglass/PATHGENN): Terpenoid backbone biosynthesis
Organism: Bartonella quintana str. Toulouse
9 reactions and 8 genes.
The model file names no subsystems; reactions are grouped by the subsystem or pathway that their identifiers have in BiGG, VMH, KEGG or MetaCyc, so a group may be only a fragment of its pathway.
Gene identifiers with a prefix, such as bqu:BQ12180, appear to be sequence matches in KEGG and can belong to other species.

1. (E)-4-hydroxy-3-methylbut-2-en-1-yl-diphosphate:oxidized ferredoxin (rxn32619_c), EC 1.17.7.1
   2-C-methyl-D-erythritol2-4-cyclodiphosphate + 2 Reducedferredoxin + 2 H+ <-> 1-Hydroxy-2-methyl-2-butenyl 4-diphosphate + 2 Oxidizedferredoxin + H2O  (cytosol)
   Genes: bqu:BQ12180

2. (E)-4-hydroxy-3-methylbut-2-en-1-yl diphosphate reductase (rxn26481_c), EC 1.17.1.2
   NADH + H+ + 1-Hydroxy-2-methyl-2-butenyl 4-diphosphate -> H2O + NAD + DMAPP  (cytosol)
   Genes: bqu:BQ03600 or sth:STH1670

3. (2E,6E)-farnesyl diphosphate synthetase (rxn38135_c), EC 2.5.1.1
   DMAPP + Isopentenyldiphosphate -> PPi + H+ + Geranyldiphosphate  (cytosol)
   Genes: bqu:BQ12170

4. (2E,6E)-farnesyl diphosphate synthase (rxn38104_c), EC 2.5.1.10
   Isopentenyldiphosphate + Geranyldiphosphate -> PPi + Farnesyldiphosphate + H+  (cytosol)
   Genes: bqu:BQ12170

5. (2E,6E)-Farnesyl-Diphosphate:Isopentenyl-Diphosphate Farnesyltranstransferase (Adding 5 Isopentenyl Units) (rxn09037_c), EC 2.5.1.90
   5 Isopentenyldiphosphate + Farnesyldiphosphate -> Farnesylfarnesylgeraniol + 5 PPi + 5 H+  (cytosol)
   Genes: bqu:BQ03200

6. (E)-4-hydroxy-3-methylbut-2-en-1-yl diphosphate reductase (rxn19956_c), EC 1.17.1.2
   NADPH + H+ + 1-Hydroxy-2-methyl-2-butenyl 4-diphosphate -> H2O + NADP + Isopentenyldiphosphate  (cytosol)
   Genes: bqu:BQ03600 or sth:STH1670

7. Cdp-Me Kinase (rxn27525_c), EC 2.7.1.148
   4--cytidine5-diphospho-2-C-methyl-D-erythritol + ATP <-> 2-phospho-4--cytidine5-diphospho-2-C-methyl-D-erythritol + ADP + H+  (cytosol)
   Genes: bqu:BQ03230

8. CAAX protease (rxn16686_c), EC 3.4.22.-, 3.4.24.84
   S-Farnesyl protein + H2O <-> Peptide + Protein C-terminal S-farnesyl-L-cysteine  (cytosol)
   Genes: stri:C7M71_006460

9. 2-C-methyl-D-erythritol 2,4-cyclodiphosphate synthase (rxn28646_c), EC 4.6.1.12
   CMP + 2-C-methyl-D-erythritol2-4-cyclodiphosphate -> 2-phospho-4--cytidine5-diphospho-2-C-methyl-D-erythritol  (cytosol)
   Genes: bqu:BQ04980